One subsystem of lane121s003965_shovill (franciscozorrilla/soil_auxo), a genome-scale metabolic model of an organism or community that the file does not name: 78 reactions and 1 gene.
The model file names no subsystems; reactions are grouped by the subsystem or pathway that their identifiers have in BiGG, VMH, KEGG or MetaCyc, so a group may be only a fragment of its pathway.

reaction | equation | compartment | EC | gene rule | PMID
23cAMP transport via diffusion (extracellular to periplasm) | 2',3'-Cyclic AMP [extracellular space] <-> 2',3'-Cyclic AMP [periplasm] | several | - | - | -
23cCMP transport via diffusion (extracellular to periplasm) | 2',3'-Cyclic CMP [extracellular space] <-> 2',3'-Cyclic CMP [periplasm] | several | - | - | -
23cGMP transport via diffusion (extracellular to periplasm) | 2',3'-Cyclic GMP [extracellular space] <-> 2',3'-Cyclic GMP [periplasm] | several | - | - | -
23cUMP transport via diffusion (extracellular to periplasm) | 2',3'-Cyclic UMP [extracellular space] <-> 2',3'-Cyclic UMP [periplasm] | several | - | - | -
Acetoacetate transport via diffusion (extracellular to periplasm) | Acetoacetate [extracellular space] <-> Acetoacetate [periplasm] | several | - | - | -
N-Acetyl-D-glucosamine transport via diffusion (extracellular to periplasm) | N-Acetyl-D-glucosamine [extracellular space] <-> N-Acetyl-D-glucosamine [periplasm] | several | - | - | -
Acetate transport via diffusion (extracellular to periplasm) | Acetate [extracellular space] <-> Acetate [periplasm] | several | - | contig00002_318 | -
L-alanine transport via diffusion (extracellular to periplasm) | L-Alanine [extracellular space] <-> L-Alanine [periplasm] | several | - | - | -
GlcNAc-anhMurNAc transport via diffusion (extracellular to periplasm) | N-Acetyl-D-glucosamine(anhydrous)N-Acetylmuramic acid [extracellular space] <-> N-Acetyl-D-glucosamine(anhydrous)N-Acetylmuramic acid [periplasm] | several | - | - | -
L-arginine transport via diffusion (extracellular to periplasm) | L-Arginine [extracellular space] <-> L-Arginine [periplasm] | several | - | - | -
Beta-alanine transport via diffusion (extracellular to periplasm) | Beta-Alanine [extracellular space] <-> Beta-Alanine [periplasm] | several | - | - | -
Butanesulfonate transport via diffusion (extracellular to periplasm) | Butanesulfonate [extracellular space] <-> Butanesulfonate [periplasm] | several | - | contig00002_318 | -
Butyrate transport via diffusion (extracellular to periplasm) | Butyrate (n-C4:0) [extracellular space] <-> Butyrate (n-C4:0) [periplasm] | several | - | contig00002_318 | -
Calcium (Ca+2) transport via diffusion (extracellular to periplasm) | Calcium [extracellular space] <-> Calcium [periplasm] | several | 3.6.3.8 | contig00002_318 | -
Cadmium (Cd+2) transport via diffusion (extracellular to periplasm) | Cadmium [extracellular space] <-> Cadmium [periplasm] | several | - | contig00002_318 | -
L-Cysteinylglycine transport via diffusion (extracellular to periplasm) | Cys Gly [extracellular space] <-> Cys Gly [periplasm] | several | - | - | -
Chloride (Cl-1) transport via diffusion (extracellular to periplasm) | Chloride [extracellular space] <-> Chloride [periplasm] | several | - | contig00002_318 | -
CO2 transport via diffusion (extracellular to periplasm) | CO2 [extracellular space] <-> CO2 [periplasm] | several | - | contig00002_318 (can also be spontaneous) | -
Cobalt (Co+2) transport via diffusion (extracellular to periplasm) | Co2+ [extracellular space] <-> Co2+ [periplasm] | several | - | contig00002_318 | -
Copper (Cu+2) transport via diffusion (extracellular to periplasm) | Copper [extracellular space] <-> Copper [periplasm] | several | - | contig00002_318 | -
Copper (Cu+1) transport via diffusion (extracellular to periplasm) | Cu+ [extracellular space] <-> Cu+ [periplasm] | several | - | contig00002_318 | -
L-cysteine transport via diffusion (extracellular to periplasm) | L-Cysteine [extracellular space] <-> L-Cysteine [periplasm] | several | - | - | -
Decanoate transport via diffusion (extracellular to periplasm) | Decanoate (n-C10:0) [extracellular space] <-> Decanoate (n-C10:0) [periplasm] | several | - | - | -
D-serine transport via diffusion (extracellular to periplasm) | D-Serine [extracellular space] <-> D-Serine [periplasm] | several | - | - | -
D-lactate transport via diffusion (extracellular to periplasm) | D-Lactate [extracellular space] <-> D-Lactate [periplasm] | several | - | - | -
Ethanesulfonate transport via diffusion (extracellular to periplasm) | Ethanesulfonate [extracellular space] <-> Ethanesulfonate [periplasm] | several | - | contig00002_318 | -
Ethanol transport via diffusion (extracellular to periplasm) | Ethanol [extracellular space] <-> Ethanol [periplasm] | several | - | contig00002_318 | -
Iron (II) transport via diffusion (extracellular to periplasm) | Fe2+ [extracellular space] <-> Fe2+ [periplasm] | several | - | contig00002_318 | -
Iron (III) transport via diffusion (extracellular to periplasm) | Iron (Fe3+) [extracellular space] <-> Iron (Fe3+) [periplasm] | several | - | contig00002_318 | -
Formate transport via diffusion (extracellular to periplasm) | Formate [extracellular space] <-> Formate [periplasm] | several | - | contig00002_318 | -
Glycero-3-phosphocholine transport via diffusion (extracellular to periplasm) | Sn-Glycero-3-phosphocholine [extracellular space] <-> Sn-Glycero-3-phosphocholine [periplasm] | several | - | - | -
L-glutamate transport via diffusion (extracellular to periplasm) | L-Glutamate [extracellular space] <-> L-Glutamate [periplasm] | several | - | - | -
Glycolate transport via diffusion (extracellular to periplasm) | Glycolate [extracellular space] <-> Glycolate [periplasm] | several | - | - | -
Glycerol transport via diffusion (extracellular to periplasm) | Glycerol [extracellular space] <-> Glycerol [periplasm] | several | - | contig00002_318 | -
H2O transport via diffusion (extracellular to periplasm) | H2O [extracellular space] <-> H2O [periplasm] | several | - | contig00002_318 (can also be spontaneous) | -
Hydrogen transport via diffusion (extracellular to periplasm) | Hydrogen [extracellular space] <-> Hydrogen [periplasm] | several | - | contig00002_318 | -
Hexanoate transport via diffusion (extracellular to periplasm) | Hexanoate (n-C6:0) [extracellular space] <-> Hexanoate (n-C6:0) [periplasm] | several | - | - | -
Hypoxanthine transport via diffusion (extracellular to periplasm) | Hypoxanthine [extracellular space] <-> Hypoxanthine [periplasm] | several | - | contig00002_318 | -
Proton transport via diffusion (extracellular to periplasm) | H+ [extracellular space] <-> H+ [periplasm] | several | - | contig00002_318 | -
L-isoleucine transport via diffusion (extracellular to periplasm) | L-Isoleucine [extracellular space] <-> L-Isoleucine [periplasm] | several | - | contig00002_318 | -
Isethionate transport via diffusion (extracellular to periplasm) | Isethionic acid [extracellular space] <-> Isethionic acid [periplasm] | several | - | contig00002_318 | -
Potassium transport via diffusion (extracellular to periplasm) | Potassium [extracellular space] <-> Potassium [periplasm] | several | - | contig00002_318 | -
L-leucine transport via diffusion (extracellular to periplasm) | L-Leucine [extracellular space] <-> L-Leucine [periplasm] | several | - | contig00002_318 | -
L-lysine transport via diffusion (extracellular to periplasm) | L-Lysine [extracellular space] <-> L-Lysine [periplasm] | several | - | contig00002_318 | -
L-lactate transport via diffusion (extracellular to periplasm) | L-Lactate [extracellular space] <-> L-Lactate [periplasm] | several | - | - | -
Methanol transport via diffusion (extracellular to periplasm) | Methanol [extracellular space] <-> Methanol [periplasm] | several | - | contig00002_318 (can also be spontaneous) | -
L-methionine transport via diffusion (extracellular to periplasm) | L-Methionine [extracellular space] <-> L-Methionine [periplasm] | several | - | - | -
Magnesium (Mg+2) transport via diffusion (extracellular to periplasm) | Magnesium [extracellular space] <-> Magnesium [periplasm] | several | - | contig00002_318 | -
Manganese (Mn+2) transport via diffusion (extracellular to periplasm) | Manganese [extracellular space] <-> Manganese [periplasm] | several | - | contig00002_318 | -
Molybdate transport via diffusion (extracellular to periplasm) | Molybdate [extracellular space] <-> Molybdate [periplasm] | several | - | contig00002_318 | -
Methanesulfonate transport via diffusion (extracellular to periplasm) | Methanesulfonate [extracellular space] <-> Methanesulfonate [periplasm] | several | - | contig00002_318 | -
Nitrious oxide transport via diffusion (extracellular to periplasm) | Nitrous oxide [extracellular space] <-> Nitrous oxide [periplasm] | several | - | - | -
Sodium transport via diffusion (extracellular to periplasm) | Sodium [extracellular space] <-> Sodium [periplasm] | several | - | contig00002_318 | -
Ammonia transport via diffusion (extracellular to periplasm) | Ammonium [extracellular space] <-> Ammonium [periplasm] | several | - | contig00002_318 (can also be spontaneous) | -
Nickel transport via diffusion (extracellular to periplasm) | Nickel [extracellular space] <-> Nickel [periplasm] | several | - | contig00002_318 | -
Nitrite transport via diffusion (extracellular to periplasm) | Nitrite [extracellular space] <-> Nitrite [periplasm] | several | - | contig00002_318 | -
Nitrate transport via diffusion (extracellular to periplasm) | Nitrate [extracellular space] <-> Nitrate [periplasm] | several | - | contig00002_318 | -
Oxygen transport via diffusion (extracellular to periplasm) | O2 [extracellular space] <-> O2 [periplasm] | several | - | none (spontaneous) | -
Octanoate transport via diffusion (extracellular to periplasm) | Octanoate (n-C8:0) [extracellular space] <-> Octanoate (n-C8:0) [periplasm] | several | - | - | -
Ornithine transport via diffusion (extracellular to periplasm) | Ornithine [extracellular space] <-> Ornithine [periplasm] | several | - | - | -
Phosphate transport via diffusion (extracellular to periplasm) | Phosphate [extracellular space] <-> Phosphate [periplasm] | several | - | contig00002_318 | -
Pantothenate transport via diffusion (extracellular to periplasm) | (R)-Pantothenate [extracellular space] <-> (R)-Pantothenate [periplasm] | several | - | - | -
Propionate transport via diffusion | Propionate (n-C3:0) [extracellular space] <-> Propionate (n-C3:0) [periplasm] | several | - | contig00002_318 | -
L-Prolinylglycine transport via diffusion (extracellular to periplasm) | L-Prolinylglycine [extracellular space] <-> L-Prolinylglycine [periplasm] | several | - | - | -
Putrescine transport via diffusion (extracellular to periplasm) | Putrescine [extracellular space] <-> Putrescine [periplasm] | several | - | - | -
Pyruvate transport via diffusion (extracellular to periplasm) | Pyruvate [extracellular space] <-> Pyruvate [periplasm] | several | - | contig00002_318 | -
Ribose transport via diffusion (extracellular to periplasm) | D-Ribose [extracellular space] <-> D-Ribose [periplasm] | several | - | - | -
L-serine transport via diffusion (extracellular to periplasm) | L-Serine [extracellular space] <-> L-Serine [periplasm] | several | - | - | -
Sulfite transport via diffusion (extracellular to periplasm) | Sulfite [extracellular space] <-> Sulfite [periplasm] | several | - | contig00002_318 | -
Sulfate transport via diffusion (extracellular to periplasm) | Sulfate [extracellular space] <-> Sulfate [periplasm] | several | - | contig00002_318 | -
Sulfoaceate transport via diffusion (extracellular to periplasm) | Sulfoacetate [extracellular space] <-> Sulfoacetate [periplasm] | several | - | contig00002_318 | -
Taurine transport via diffusion (extracellular to periplasm) | Taurine [extracellular space] <-> Taurine [periplasm] | several | - | contig00002_318 | -
Thymidine transport via diffusion (extracellular to periplasm) | Thymidine [extracellular space] <-> Thymidine [periplasm] | several | - | - | -
Thiamine transport via diffusion (extracellular to periplasm) | Thiamin [extracellular space] <-> Thiamin [periplasm] | several | - | - | -
L-threonine transport via diffusion (extracellular to periplasm) | L-Threonine [extracellular space] <-> L-Threonine [periplasm] | several | - | - | -
Thiosulfate transport via diffusion (extracellular to periplasm) | Thiosulfate [extracellular space] <-> Thiosulfate [periplasm] | several | - | contig00002_318 | -
L-valine transport via diffusion (extracellular to periplasm) | L-Valine [extracellular space] <-> L-Valine [periplasm] | several | - | contig00002_318 | -
Zinc (Zn+2) transport via diffusion (extracellular to periplasm) | Zinc [extracellular space] <-> Zinc [periplasm] | several | - | contig00002_318 | -

Subsystem: Transport, Outer Membrane Porin